Metabolic pathways - Drechmeria coniospora (part 6 of 9)
KEGG pathway dcon01100
Organism: Drechmeria coniospora (Eukaryotes > Fungi > Ascomycetes > Sordariomycetes)
Genes are placed on KEGG's reference pathway by orthology. The organism may not use every step.

Further reactions
- L-Cystine <=> Thiocysteine. L-Cystine + H2O <=> Pyruvate + Ammonia + Thiocysteine (R02408, EC 4.4.1.1, 4.4.1.13). Catalysed by cystathionine gamma-lyase: DCS_07418; cysteine-S-conjugate beta-lyase: DCS_00789.
- L-Cysteate <=> 3-Sulfopyruvate. L-Cysteate + 2-Oxoglutarate <=> 3-Sulfopyruvate + L-Glutamate (R02433, EC 2.6.1.1). Catalysed by aspartate aminotransferase, cytoplasmic: DCS_00459, DCS_02450; aspartate aminotransferase, mitochondrial: DCS_07851.
- Pyruvate <=> Mercaptopyruvate. Mercaptopyruvate + Thioredoxin <=> Hydrogen sulfide + Pyruvate + Thioredoxin disulfide (R03105, EC 2.8.1.2). Catalysed by thiosulfate/3-mercaptopyruvate sulfurtransferase: DCS_06567 (63719210).
- 3-Sulfinylpyruvate <=> 3-Sulfino-L-alanine. 3-Sulfino-L-alanine + 2-Oxoglutarate <=> 3-Sulfinylpyruvate + L-Glutamate (R02619, EC 2.6.1.1). Catalysed by aspartate aminotransferase, cytoplasmic: DCS_00459, DCS_02450; aspartate aminotransferase, mitochondrial: DCS_07851.
- 3-Sulfino-L-alanine <=> L-Cysteine. L-Cysteine + Oxygen <=> 3-Sulfino-L-alanine (R00893, EC 1.13.11.20). Catalysed by cysteine dioxygenase: DCS_00593 (63713236).
- L-Cysteine + [Enzyme]-cysteine <=> [Enzyme]-S-sulfanylcysteine. [Enzyme]-cysteine + L-Cysteine <=> [Enzyme]-S-sulfanylcysteine + L-Alanine (R07460, EC 2.8.1.7). Catalysed by cysteine desulfurase: DCS_02105 (63714748).
- 3-Sulfino-L-alanine <=> Hypotaurine. 3-Sulfino-L-alanine <=> Hypotaurine + CO2 (R02466, EC 4.1.1.15). Catalysed by glutamate decarboxylase: DCS_05101, DCS_06765, DCS_08102.
- Taurine <=> L-Cysteate. L-Cysteate <=> Taurine + CO2 (R01682, EC 4.1.1.15). Catalysed by glutamate decarboxylase: DCS_05101, DCS_06765, DCS_08102.
- Hypotaurine <=> Taurine. Hypotaurine + NADPH + H+ + Oxygen <=> Taurine + NADP+ + H2O (R12959, EC 1.8.1.-). Catalysed by dimethylaniline monooxygenase (N-oxide forming) / hypotaurine monooxygenase: DCS_02861 (63715504), DCS_04123 (63716766).
- Pyruvate <=> (R)-Lactate. Pyruvate + (R)-2-Hydroxyglutarate <=> (R)-Lactate + 2-Oxoglutarate (R11593, EC 1.1.99.40). Catalysed by (R)-2-hydroxyglutarate---pyruvate transhydrogenase: DCS_01202 (63713845).
- Mercaptopyruvate <=> L-Cysteine. L-Cysteine + 2-Oxoglutarate <=> Mercaptopyruvate + Glutamate (R00896, EC 2.6.1.1). Catalysed by aspartate aminotransferase, cytoplasmic: DCS_00459, DCS_02450; aspartate aminotransferase, mitochondrial: DCS_07851.
- Glyoxylate <=> Glycolate. Glycolate + NAD+ <=> Glyoxylate + NADH + H+ (R00717, EC 1.1.1.26). Catalysed by glyoxylate reductase: DCS_03936.
- 2-Oxoglutarate <=> Succinyl-CoA. 2-Oxoglutarate + CoA + NAD+ <=> Succinyl-CoA + CO2 + NADH + H+ (R08549, EC 1.2.1.105). Catalysed by 2-oxoglutarate dehydrogenase E1 component: DCS_06171; dihydrolipoyl dehydrogenase: DCS_01842; 2-oxoglutarate dehydrogenase E2 component (dihydrolipoamide succinyltransferase): DCS_03713.
- trans,trans-Farnesyl diphosphate <=> Squalene. 2 trans,trans-Farnesyl diphosphate + NADPH + H+ <=> Squalene + 2 Diphosphate + NADP+ (R06223, EC 2.5.1.21). Catalysed by farnesyl-diphosphate farnesyltransferase: DCS_04582.
- Lanosterol <=> 4,4-Dimethyl-5alpha-cholesta-8,14,24-trien-3beta-ol. Lanosterol + 6 Reduced ferredoxin + 6 H+ + 3 Oxygen <=> 4,4-Dimethyl-5alpha-cholesta-8,14,24-trien-3beta-ol + Formate + 6 Oxidized ferredoxin + 4 H2O (R12323, EC 1.14.15.36). Catalysed by sterol 14alpha-demethylase: DCS_07591.
- Zymosterol <=> 5alpha-Cholesta-7,24-dien-3beta-ol (R04804, EC 5.3.3.5). Catalysed by cholestenol Delta-isomerase: DCS_02930, DCS_06035.
- Desmosterol <=> Cholesterol. Cholesterol + NADP+ <=> Desmosterol + H+ + NADPH (R01457, EC 1.3.1.72). Catalysed by Delta24-sterol reductase: DCS_05113, DCS_06851.
- 7-Dehydrodesmosterol <=> 7-Dehydrocholesterol. 7-Dehydrodesmosterol + NADPH + H+ <=> 7-Dehydrocholesterol + NADP+ (R07507, EC 1.3.1.72). Catalysed by Delta24-sterol reductase: DCS_05113, DCS_06851.
- Succinate semialdehyde <=> 2,4-Dihydroxyhept-2-enedioate. Succinate semialdehyde + Pyruvate <=> 2,4-Dihydroxyhept-2-enedioate (R01647, EC 4.1.2.52). Catalysed by 4-hydroxy-2-oxoheptanedioate aldolase: DCS_07373 (63720016).
- Lathosterol <=> 5alpha-Cholesta-7,24-dien-3beta-ol. Lathosterol + NADP+ <=> 5alpha-Cholesta-7,24-dien-3beta-ol + NADPH + H+ (R05703, EC 1.3.1.72). Catalysed by Delta24-sterol reductase: DCS_05113, DCS_06851.
- 2-Methylpropanoyl-CoA <=> 2-Methylprop-2-enoyl-CoA. 2-Methylpropanoyl-CoA + Acceptor <=> 2-Methylprop-2-enoyl-CoA + Reduced acceptor (R02661, EC 1.3.8.5, 1.3.8.7). Catalysed by acyl-CoA dehydrogenase: DCS_01361, DCS_02760; short-chain 2-methylacyl-CoA dehydrogenase: DCS_00263.
- 2-Methylprop-2-enoyl-CoA <=> (S)-3-Hydroxyisobutyryl-CoA. 2-Methylprop-2-enoyl-CoA + H2O <=> (S)-3-Hydroxyisobutyryl-CoA (R04224, EC 4.2.1.17). Catalysed by enoyl-CoA hydratase: DCS_01207, DCS_02498.
- (S)-3-Hydroxyisobutyryl-CoA <=> (S)-3-Hydroxyisobutyrate. (S)-3-Hydroxyisobutyryl-CoA + H2O <=> CoA + (S)-3-Hydroxyisobutyrate (R05064, EC 3.1.2.4). Catalysed by 3-hydroxyisobutyryl-CoA hydrolase: DCS_02669.
- (S)-3-Hydroxyisobutyrate <=> (S)-Methylmalonate semialdehyde. (S)-3-Hydroxyisobutyrate + NAD+ <=> (S)-Methylmalonate semialdehyde + NADH + H+ (R05066, EC 1.1.1.31). Catalysed by 3-hydroxyisobutyrate/3-hydroxypropionate dehydrogenase: DCS_00242.
- (S)-Methylmalonate semialdehyde <=> Propanoyl-CoA. (S)-Methylmalonate semialdehyde + CoA + NAD+ <=> Propanoyl-CoA + CO2 + NADH + H+ (R00935, EC 1.2.1.27). Catalysed by malonate-semialdehyde dehydrogenase (acetylating) / methylmalonate-semialdehyde dehydrogenase: DCS_04728.
- (S)-Methylmalonate semialdehyde <=> Methylmalonate. (S)-Methylmalonate semialdehyde + NAD+ + H2O <=> Methylmalonate + NADH + H+ (R03869, EC 1.2.1.3). Catalysed by aldehyde dehydrogenase (NAD+): DCS_02338, DCS_03094, DCS_04635.
- (S)-Methylmalonate semialdehyde <=> L-3-Aminoisobutanoate. L-3-Aminoisobutanoate + 2-Oxoglutarate <=> (S)-Methylmalonate semialdehyde + L-Glutamate (R04188, EC 2.6.1.22). Catalysed by 4-aminobutyrate aminotransferase / (S)-3-amino-2-methylpropionate transaminase: DCS_02584.
- 2-Methylpropanoyl-CoA <=> [Dihydrolipoyllysine-residue (2-methylpropanoyl)transferase] S-(2-methylpropanoyl)dihydrolipoyllysine. 2-Methylpropanoyl-CoA + Enzyme N6-(dihydrolipoyl)lysine <=> CoA + [Dihydrolipoyllysine-residue (2-methylpropanoyl)transferase] S-(2-methylpropanoyl)dihydrolipoyllysine (R02662, EC 2.3.1.168). Catalysed by 2-oxoisovalerate dehydrogenase E2 component (dihydrolipoyl transacylase): DCS_07574.
- (9Z,12Z,15Z)-Octadecatrienoic acid <=> Phosphatidylcholine. Phosphatidylcholine + H2O <=> 1-Acyl-sn-glycero-3-phosphocholine + (9Z,12Z,15Z)-Octadecatrienoic acid (R07859, EC 3.1.1.4). Catalysed by TAG lipase / steryl ester hydrolase / phospholipase A2 / LPA acyltransferase: DCS_04663; cytosolic phospholipase A2: DCS_00764 (63713407).
- Phosphatidylcholine <=> Phosphatidate. Phosphatidylcholine + H2O <=> Phosphatidate + Choline (R01310, EC 3.1.4.4). Catalysed by phospholipase D1/2: DCS_00758 (63713401), DCS_05365 (63718008).
- Phenylpyruvate <=> 2-Hydroxyphenylacetate. Phenylpyruvate + Oxygen <=> 2-Hydroxyphenylacetate + CO2 (R01372, EC 1.13.11.27). Catalysed by 4-hydroxyphenylpyruvate dioxygenase: DCS_07228.
- 2-Phenylacetamide <=> Phenylacetic acid. 2-Phenylacetamide + H2O <=> Phenylacetic acid + Ammonia (R02540, EC 3.5.1.4). Catalysed by amidase: DCS_08043 (63720686).
- 3-Fumarylpyruvate <=> Fumarate + Pyruvate. 3-Fumarylpyruvate + H2O <=> Fumarate + Pyruvate (R01085, EC 3.7.1.5). Catalysed by acylpyruvate hydrolase: DCS_03825 (63716468).
- L-Phenylalanine <=> 2-Phenylacetamide. L-Phenylalanine + Oxygen <=> 2-Phenylacetamide + CO2 (R00698, EC 1.11.1.21). Catalysed by catalase-peroxidase: DCS_04420 (63717063).
- L-Phenylalanine <=> Phenethylamine. L-Phenylalanine <=> Phenethylamine + CO2 (R00699, EC 4.1.1.28). Catalysed by aromatic-L-amino-acid/L-tryptophan decarboxylase: DCS_00724.
- L-Tyrosine + 3,4-Dihydroxy-L-phenylalanine <=> Dopaquinone. 3,4-Dihydroxy-L-phenylalanine + L-Tyrosine + Oxygen <=> Dopaquinone + 3,4-Dihydroxy-L-phenylalanine + H2O (R02078, EC 1.14.18.1). Catalysed by tyrosinase: DCS_02796, DCS_05091, DCS_05369, DCS_06330.
- Mandelonitrile <=> Prunasin. Prunasin + H2O <=> Mandelonitrile + D-Glucose (R02558, EC 3.2.1.21). Catalysed by beta-glucosidase: DCS_01189 (63713832); beta-glucosidase: DCS_03462 (63716105), DCS_04253 (63716896).
- Prunasin <=> Amygdalin. Prunasin + D-Glucose <=> Amygdalin + H2O (R02985, EC 3.2.1.21). Catalysed by beta-glucosidase: DCS_01189; beta-glucosidase: DCS_03462, DCS_04253.
- Quercetin <=> Isoquercitrin. Isoquercitrin + H2O <=> Quercetin + beta-D-Glucose (R13065, EC 3.2.1.21). Catalysed by beta-glucosidase: DCS_03462, DCS_04253.
- 4-Coumaryl alcohol <=> p-Hydroxyphenyl lignin (R04007, EC 1.11.1.21). Catalysed by catalase-peroxidase: DCS_04420.
- Coniferyl alcohol <=> Guaiacyl lignin (R02596, EC 1.11.1.21). Catalysed by catalase-peroxidase: DCS_04420.
- Sinapyl alcohol <=> Syringyl lignin (R03919, EC 1.11.1.21). Catalysed by catalase-peroxidase: DCS_04420.
- D-Ribulose 5-phosphate <=> D-Ribulose. ATP + D-Ribulose <=> ADP + D-Ribulose 5-phosphate (R01526, EC 2.7.1.47). Catalysed by D-ribulokinase: DCS_02302 (63714945).
- GMP <=> GDP. GDP + H2O <=> GMP + Orthophosphate (R00328, EC 3.6.1.5). Catalysed by Golgi apyrase: DCS_07827.
- GDP <=> GTP. GTP + H2O <=> GDP + Orthophosphate (R00335, EC 3.6.1.5). Catalysed by Golgi apyrase: DCS_07827.
- Guanosine 3'-diphosphate 5'-triphosphate <=> Guanosine 3',5'-bis(diphosphate). Guanosine 3'-diphosphate 5'-triphosphate + H2O <=> Guanosine 3',5'-bis(diphosphate) + Orthophosphate (R03409, EC 3.6.1.11). Catalysed by exopolyphosphatase: DCS_02487 (63715130).
- GTP <=> 3',5'-Cyclic GMP. GTP <=> 3',5'-Cyclic GMP + Diphosphate (R00434, EC 4.6.1.1). Catalysed by adenylate cyclase: DCS_07986 (63720629).
- 1,7-Dimethylxanthine <=> 1,7-Dimethyluric acid. 1,7-Dimethylxanthine + Oxygen + H2O <=> 1,7-Dimethyluric acid + Hydrogen peroxide (R07977, EC 1.17.3.2). Catalysed by xanthine dehydrogenase/oxidase: DCS_08090.
- dGTP <=> dGMP. dGTP + H2O <=> dGMP + Diphosphate (R01855, EC 3.6.1.-). Catalysed by XTP/dITP diphosphohydrolase: DCS_05547 (63718190).
- Deoxyguanosine <=> dGMP. dGMP + H2O <=> Deoxyguanosine + Orthophosphate (R01968, EC 3.1.3.89). Catalysed by 5'-deoxynucleotidase: DCS_02522 (63715165), DCS_05962 (63718605).
- Dihydrofolate <=> Folate. Dihydrofolate + NAD+ <=> Folate + NADH + H+ (R02235, EC 1.5.1.3). Catalysed by dihydrofolate reductase: DCS_01258.
- Folate <=> Tetrahydrofolate. Tetrahydrofolate + 2 NAD+ <=> Folate + 2 NADH + 2 H+ (R00937, EC 1.5.1.3). Catalysed by dihydrofolate reductase: DCS_01258.
- Tetrahydrofolate <=> 10-Formyltetrahydrofolate. 10-Formyltetrahydrofolate + H2O <=> Formate + Tetrahydrofolate (R00944, EC 3.5.1.10). Catalysed by formyltetrahydrofolate deformylase: DCS_01985 (63714628).
- 5,10-Methylenetetrahydrofolate <=> 5-Methyltetrahydrofolate. 5-Methyltetrahydrofolate + NADP+ <=> 5,10-Methylenetetrahydrofolate + NADPH + H+ (R01224, EC 1.5.1.53). Catalysed by methylenetetrahydrofolate reductase (NADPH): DCS_00696 (63713339), DCS_07634 (63720277).
- Folinic acid <=> 5,10-Methenyltetrahydrofolate. ATP + Folinic acid + H+ <=> ADP + Orthophosphate + 5,10-Methenyltetrahydrofolate (R02301, EC 6.3.3.2). Catalysed by 5-formyltetrahydrofolate cyclo-ligase: DCS_00396 (63713039).
- Tetrahydrofolate <=> 10-Formyltetrahydrofolate. L-Methionyl-tRNA + 10-Formyltetrahydrofolate <=> Tetrahydrofolate + N-Formylmethionyl-tRNA (R03940, EC 2.1.2.9). Catalysed by methionyl-tRNA formyltransferase: DCS_02949 (63715592).
- Tetrahydrofolate <=> 5,10-Methenyltetrahydrofolate. 5'-Phosphoribosylglycinamide + 5,10-Methenyltetrahydrofolate + H2O <=> 5'-Phosphoribosyl-N-formylglycinamide + Tetrahydrofolate (R04326, EC 2.1.2.2). Catalysed by phosphoribosylglycinamide formyltransferase: DCS_00036.
- Folate <=> Tetrahydrofolate. Tetrahydrofolate + 2 NADP+ <=> Folate + 2 NADPH + 2 H+ (R00940, EC 1.5.1.3). Catalysed by dihydrofolate reductase: DCS_01258.
- Dihydrofolate <=> Folate. Dihydrofolate + NADP+ <=> Folate + NADPH + H+ (R02236, EC 1.5.1.3). Catalysed by dihydrofolate reductase: DCS_01258.
- Thiosulfate <=> Sulfite. Thiosulfate + Cyanide ion <=> Sulfite + Thiocyanate (R01931, EC 2.8.1.1). Catalysed by thiosulfate/3-mercaptopyruvate sulfurtransferase: DCS_06567.
- Sulfate <=> Adenylyl sulfate. ADP + Sulfate <=> Orthophosphate + Adenylyl sulfate (R00530, EC 2.7.7.5). Catalysed by sulfate adenylyltransferase (ADP) / ATP adenylyltransferase: DCS_03466 (63716109).
- Adenylyl sulfate <=> P1,P4-Bis(5'-adenosyl)tetraphosphate. Adenylyl sulfate + ATP <=> Sulfate + P1,P4-Bis(5'-adenosyl)tetraphosphate (R01618, EC 2.7.7.53). Catalysed by sulfate adenylyltransferase (ADP) / ATP adenylyltransferase: DCS_03466.
- ADP <=> AMP. ADP + H2O <=> AMP + Orthophosphate (R00122, EC 3.6.1.5). Catalysed by Golgi apyrase: DCS_07827.
- AMP <=> Adenosine. ATP + Adenosine <=> ADP + AMP (R00185, EC 2.7.1.20). Catalysed by adenosine kinase: DCS_04812 (63717455).
- AMP <=> Adenine. AMP + Diphosphate <=> Adenine + 5-Phospho-alpha-D-ribose 1-diphosphate (R00190, EC 2.4.2.7). Catalysed by adenine phosphoribosyltransferase: DCS_03766 (63716409).
- P1,P4-Bis(5'-adenosyl)tetraphosphate <=> ADP. ADP + ATP <=> Orthophosphate + P1,P4-Bis(5'-adenosyl)tetraphosphate (R00126, EC 2.7.7.53). Catalysed by sulfate adenylyltransferase (ADP) / ATP adenylyltransferase: DCS_03466.
- ATP <=> 3',5'-Cyclic AMP. ATP <=> 3',5'-Cyclic AMP + Diphosphate (R00089, EC 4.6.1.1). Catalysed by adenylate cyclase: DCS_07986.
- dADP <=> dAMP. ATP + dAMP <=> ADP + dADP (R01547, EC 2.7.4.3). Catalysed by adenylate kinase: DCS_06503; adenylate kinase: DCS_05546.
- dAMP <=> Deoxyadenosine. dAMP + H2O <=> Deoxyadenosine + Orthophosphate (R02088, EC 3.1.3.89). Catalysed by 5'-deoxynucleotidase: DCS_02522, DCS_05962.
- Deoxyadenosine <=> Deoxyinosine. Deoxyadenosine + H2O <=> Deoxyinosine + Ammonia (R02556, EC 3.5.4.4). Catalysed by adenosine deaminase CECR1: DCS_01469, DCS_02200.
- Sulfite <=> Sulfate. Sulfite + Oxygen + H2O <=> Sulfate + Hydrogen peroxide (R00533, EC 1.8.3.1). Catalysed by sulfite oxidase: DCS_04661 (63717304).
- Hydrogen sulfide <=> S-Sulfanylglutathione. Hydrogen sulfide + Glutathione + Quinone <=> S-Sulfanylglutathione + Hydroquinone (R11929, EC 1.8.5.8). Catalysed by eukaryotic sulfide quinone oxidoreductase: DCS_06323 (63718966).
- L-Methionine <=> L-Methionine S-oxide. L-Methionine + Thioredoxin disulfide + H2O <=> L-Methionine S-oxide + Thioredoxin (R02025, EC 1.8.4.14). Catalysed by L-methionine (R)-S-oxide reductase: DCS_01481 (63714124).
- 1-(5'-Phosphoribosyl)-5-amino-4-imidazolecarboxamide <=> 5-Amino-4-imidazolecarboxyamide. 1-(5'-Phosphoribosyl)-5-amino-4-imidazolecarboxamide + Diphosphate <=> 5-Amino-4-imidazolecarboxyamide + 5-Phospho-alpha-D-ribose 1-diphosphate (R04378, EC 2.4.2.7). Catalysed by adenine phosphoribosyltransferase: DCS_03766.
- Dimethylallyl diphosphate <=> tRNA containing 6-isopentenyladenosine. Dimethylallyl diphosphate + tRNA adenine <=> Diphosphate + tRNA containing 6-isopentenyladenosine (R01122, EC 2.5.1.75). Catalysed by tRNA dimethylallyltransferase: DCS_04229 (63716872).
- 3-Methyl-2-oxobutanoic acid <=> [Dihydrolipoyllysine-residue (2-methylpropanoyl)transferase] S-(2-methylpropanoyl)dihydrolipoyllysine. 3-Methyl-2-oxobutanoic acid + Enzyme N6-(lipoyl)lysine <=> [Dihydrolipoyllysine-residue (2-methylpropanoyl)transferase] S-(2-methylpropanoyl)dihydrolipoyllysine + CO2 (R01701, EC 1.2.4.4). Catalysed by 2-oxoisovalerate dehydrogenase E1 component subunit alpha: DCS_02174; 2-oxoisovalerate dehydrogenase E1 component subunit beta: DCS_06921.
- 2-Oxobutanoate <=> 2-(alpha-Hydroxypropyl)thiamine diphosphate. 2-Oxobutanoate + Thiamin diphosphate <=> 2-(alpha-Hydroxypropyl)thiamine diphosphate + CO2 (R10996, EC 1.2.4.4). Catalysed by 2-oxoisovalerate dehydrogenase E1 component subunit alpha: DCS_02174; 2-oxoisovalerate dehydrogenase E1 component subunit beta: DCS_06921.
- 2-(alpha-Hydroxypropyl)thiamine diphosphate <=> Enzyme N6-(S-propyldihydrolipoyl)lysine. 2-(alpha-Hydroxypropyl)thiamine diphosphate + Enzyme N6-(lipoyl)lysine <=> Enzyme N6-(S-propyldihydrolipoyl)lysine + Thiamin diphosphate (R10997, EC 1.2.4.4). Catalysed by 2-oxoisovalerate dehydrogenase E1 component subunit alpha: DCS_02174; 2-oxoisovalerate dehydrogenase E1 component subunit beta: DCS_06921.
- (S)-3-Methyl-2-oxopentanoic acid <=> [Dihydrolipoyllysine-residue (2-methylpropanoyl)transferase] S-(2-methylbutanoyl)dihydrolipoyllysine. (S)-3-Methyl-2-oxopentanoic acid + Enzyme N6-(lipoyl)lysine <=> [Dihydrolipoyllysine-residue (2-methylpropanoyl)transferase] S-(2-methylbutanoyl)dihydrolipoyllysine + CO2 (R04225, EC 1.2.4.4). Catalysed by 2-oxoisovalerate dehydrogenase E1 component subunit alpha: DCS_02174; 2-oxoisovalerate dehydrogenase E1 component subunit beta: DCS_06921.
- (S)-2-Methylbutanoyl-CoA <=> [Dihydrolipoyllysine-residue (2-methylpropanoyl)transferase] S-(2-methylbutanoyl)dihydrolipoyllysine. (S)-2-Methylbutanoyl-CoA + Enzyme N6-(dihydrolipoyl)lysine <=> CoA + [Dihydrolipoyllysine-residue (2-methylpropanoyl)transferase] S-(2-methylbutanoyl)dihydrolipoyllysine (R03174, EC 2.3.1.168). Catalysed by 2-oxoisovalerate dehydrogenase E2 component (dihydrolipoyl transacylase): DCS_07574.
- D-Fructose <=> D-Fructose 6-phosphate. ATP + D-Fructose <=> ADP + D-Fructose 6-phosphate (R00760, EC 2.7.1.1). Catalysed by hexokinase: DCS_02155, DCS_04718, DCS_06908.
- D-Fructose <=> D-Fructose 1-phosphate. ATP + D-Fructose <=> ADP + D-Fructose 1-phosphate (R00866, EC 2.7.1.3). Catalysed by ketohexokinase: DCS_07604 (63720247).
- D-Fructose 1-phosphate <=> Glycerone phosphate. D-Fructose 1-phosphate <=> Glycerone phosphate + D-Glyceraldehyde (R02568, EC 4.1.2.13). Catalysed by fructose-bisphosphate aldolase, class II: DCS_06473.
- alpha-D-Glucose <=> beta-D-Glucose (R01602, EC 5.1.3.3). Catalysed by aldose 1-epimerase: DCS_02345, DCS_06811.
- beta-D-Glucose <=> beta-D-Glucose 6-phosphate. ATP + beta-D-Glucose <=> ADP + beta-D-Glucose 6-phosphate (R01600, EC 2.7.1.1). Catalysed by hexokinase: DCS_02155, DCS_04718, DCS_06908.
- alpha-D-Glucose <=> Dextrin. Dextrin + H2O <=> D-Glucose + Dextrin (R01791, EC 3.2.1.3). Catalysed by glucoamylase: DCS_07699 (63720342).
- CTP <=> CMP. CTP + H2O <=> CMP + Diphosphate (R00515, EC 3.6.1.-). Catalysed by nucleoside triphosphate pyrophosphatase: DCS_03748 (63716391).
- Cytidine <=> Uridine. Cytidine + H2O <=> Uridine + Ammonia (R01878, EC 3.5.4.5). Catalysed by cytidine deaminase: DCS_03907 (63716550).
- Uridine <=> Uracil. Uridine + H2O <=> Uracil + D-Ribose (R01080, EC 3.2.2.3). Catalysed by uridine nucleosidase: DCS_07554 (63720197).
- Malonate <=> Malonyl-CoA. ATP + Malonate + CoA <=> AMP + Diphosphate + Malonyl-CoA (R12300, EC 6.2.1.76, 6.2.1.-). Catalysed by malonyl-CoA/methylmalonyl-CoA synthetase: DCS_04555.
- Uracil <=> Pseudouridine 5'-phosphate. Uracil + D-Ribose 5-phosphate <=> Pseudouridine 5'-phosphate + H2O (R01055, EC 4.2.1.70). Catalysed by pseudouridylate synthase / pseudouridine kinase: DCS_04732 (63717375).
- CMP <=> Cytidine. ATP + Cytidine <=> ADP + CMP (R00513, EC 2.7.1.48). Catalysed by uridine kinase: DCS_03126 (63715769).
- CMP <=> Cytidine. UTP + Cytidine <=> UDP + CMP (R00516). Catalysed by uridine kinase: DCS_03126.
- CMP <=> Cytidine. GTP + Cytidine <=> GDP + CMP (R00517, EC 2.7.1.48). Catalysed by uridine kinase: DCS_03126.
- CMP <=> Cytidine. dATP + Cytidine <=> dADP + CMP (R01548). Catalysed by uridine kinase: DCS_03126.
- CMP <=> Cytidine. dGTP + Cytidine <=> dGDP + CMP (R02091). Catalysed by uridine kinase: DCS_03126.
- CMP <=> Cytidine. dCTP + Cytidine <=> dCDP + CMP (R02371). Catalysed by uridine kinase: DCS_03126.
- CMP <=> Cytidine. dUTP + Cytidine <=> dUDP + CMP (R02372). Catalysed by uridine kinase: DCS_03126.
- CTP <=> CDP. CTP + H2O <=> CDP + Orthophosphate (R00569, EC 3.6.1.5). Catalysed by Golgi apyrase: DCS_07827.
- CDP <=> CMP. ATP + CMP <=> ADP + CDP (R00512, EC 2.7.4.14). Catalysed by UMP-CMP kinase: DCS_05210.
- CDP <=> CMP. CDP + H2O <=> CMP + Orthophosphate (R00514, EC 3.6.1.5). Catalysed by Golgi apyrase: DCS_07827.
- UTP <=> UDP. UTP + H2O <=> UDP + Orthophosphate (R00159, EC 3.6.1.5). Catalysed by Golgi apyrase: DCS_07827.
- dUDP <=> dUMP. ATP + dUMP <=> ADP + dUDP (R02098, EC 2.7.4.9). Catalysed by dTMP kinase: DCS_01990.
- dUMP <=> dCMP. dCMP + H2O <=> dUMP + Ammonia (R01663, EC 3.5.4.12). Catalysed by dCMP deaminase: DCS_01629 (63714272).
- D-Proline <=> 1-Pyrroline-2-carboxylate. D-Proline + Oxygen <=> 1-Pyrroline-2-carboxylate + Hydrogen peroxide (R02894, EC 1.4.3.3). Catalysed by D-amino-acid oxidase: DCS_06244.
- Cadaverine <=> 5-Aminopentanal. Cadaverine + H2O + Oxygen <=> 5-Aminopentanal + Ammonia + Hydrogen peroxide (R06740, EC 1.4.3.21). Catalysed by primary-amine oxidase: DCS_04637 (63717280), DCS_04996 (63717639).
- (S)-2,3,4,5-Tetrahydropyridine-2-carboxylate <=> L-Pipecolate. L-Pipecolate + Oxygen <=> (S)-2,3,4,5-Tetrahydropyridine-2-carboxylate + Hydrogen peroxide (R02204, EC 1.5.3.7). Catalysed by sarcosine oxidase / L-pipecolate oxidase: DCS_03460, DCS_06890, DCS_07100.
- D-Serine <=> Pyruvate. D-Serine <=> Pyruvate + Ammonia (R00221, EC 4.3.1.18). Catalysed by D-serine ammonia-lyase: DCS_03539 (63716182).
- L-Serine <=> Dehydroalanine. L-Serine <=> Dehydroalanine + H2O (R00590, EC 4.3.1.17). Catalysed by L-serine/L-threonine ammonia-lyase: DCS_05778.
- L-Serine <=> L-Cysteine. L-Serine + Hydrogen sulfide <=> L-Cysteine + H2O (R00891, EC 4.2.1.22). Catalysed by cystathionine beta-synthase: DCS_03430.
- L-Serine <=> 5,10-Methylenetetrahydromethanopterin. L-Serine + 5,6,7,8-Tetrahydromethanopterin <=> 5,10-Methylenetetrahydromethanopterin + Glycine + H2O (R09099, EC 2.1.2.1). Catalysed by glycine hydroxymethyltransferase: DCS_02999, DCS_05055.
- UDP-N-acetyl-alpha-D-glucosamine <=> Chitin. UDP-N-acetyl-alpha-D-glucosamine + Chitin <=> UDP + Chitin (R02335, EC 2.4.1.16). Catalysed by chitin synthase: DCS_00827 (63713470), DCS_00828 (63713471), DCS_00836 (63713479), DCS_01558 (63714201), DCS_01707 (63714350), DCS_03120 (63715763), DCS_03431 (63716074), DCS_07976 (63720619).
- Chitin <=> N-Acetyl-D-glucosamine. Chitin + H2O <=> N-Acetyl-D-glucosamine + Chitin (R01206, EC 3.2.1.14, 3.2.1.231). Catalysed by chitinase: DCS_03110 (63715753), DCS_03214 (63715857), DCS_04023 (63716666), DCS_04291 (63716934), DCS_04932 (63717575), DCS_04933 (63717576), DCS_05823 (63718466), DCS_06029 (63718672), DCS_07487 (63720130); exo-chitodextrinase (reducing end): DCS_06343 (63718986).
- Chitin <=> Chitobiose. Chitin + H2O <=> Chitobiose + Chitin (R02334, EC 3.2.1.14). Catalysed by chitinase: DCS_03110, DCS_03214, DCS_04023, DCS_04291, DCS_04932, DCS_04933, DCS_05823, DCS_06029, DCS_07487.
- Chitobiose <=> N-Acetyl-D-glucosamine. Chitobiose + H2O <=> 2 N-Acetyl-D-glucosamine (R00022, EC 3.2.1.52). Catalysed by beta-N-acetylhexosaminidase: DCS_06912 (63719555); hexosaminidase: DCS_00343.
- Uroporphyrinogen I <=> Coproporphyrinogen I. Uroporphyrinogen I <=> Coproporphyrinogen I + 4 CO2 (R04972, EC 4.1.1.37). Catalysed by uroporphyrinogen decarboxylase: DCS_07891.
- Heme <=> Cytochrome c. Cytochrome c <=> Apocytochrome c + Heme (R02480, EC 4.4.1.17). Catalysed by cytochrome c heme-lyase: DCS_05527 (63718170), DCS_07152 (63719795).
- Heme <=> Heme O. Heme + H2O + trans,trans-Farnesyl diphosphate <=> Heme O + Diphosphate (R07411, EC 2.5.1.141). Catalysed by heme o synthase: DCS_04640 (63717283).
- Heme O <=> Heme A. Heme O + H2O + 2 Acceptor <=> Heme A + 2 Reduced acceptor (R07412, EC 1.17.99.9). Catalysed by heme a synthase: DCS_06949 (63719592).
- L-Proline <=> Hydroxyproline. L-Proline + 2-Oxoglutarate + Oxygen <=> Hydroxyproline + Succinate + CO2 (R01252, EC 1.14.11.2). Catalysed by prolyl 4-hydroxylase: DCS_03459 (63716102), DCS_05951 (63718594).
- Hydroxyproline <=> L-1-Pyrroline-3-hydroxy-5-carboxylate. Hydroxyproline + NAD+ <=> L-1-Pyrroline-3-hydroxy-5-carboxylate + NADH + H+ (R03291, EC 1.5.1.2). Catalysed by pyrroline-5-carboxylate reductase: DCS_01228.
- Hydroxyproline <=> L-1-Pyrroline-3-hydroxy-5-carboxylate. Hydroxyproline + NADP+ <=> L-1-Pyrroline-3-hydroxy-5-carboxylate + NADPH + H+ (R03293, EC 1.5.1.2). Catalysed by pyrroline-5-carboxylate reductase: DCS_01228.
- alpha-D-Ribose 1-phosphate <=> D-Ribose 5-phosphate (R01057, EC 5.4.2.2). Catalysed by phosphoglucomutase: DCS_03889.
- UMP <=> UTP. UTP + H2O <=> UMP + Diphosphate (R00662, EC 3.6.1.-). Catalysed by nucleoside triphosphate pyrophosphatase: DCS_03748.
- UMP <=> Uracil. UMP + Diphosphate <=> Uracil + 5-Phospho-alpha-D-ribose 1-diphosphate (R00966, EC 2.4.2.9). Catalysed by uracil phosphoribosyltransferase: DCS_00787 (63713430), DCS_03175 (63715818).
- UMP <=> Uridine. UTP + Uridine <=> UDP + UMP (R00967). Catalysed by uridine kinase: DCS_03126.
- UMP <=> Uridine. GTP + Uridine <=> GDP + UMP (R00968, EC 2.7.1.48). Catalysed by uridine kinase: DCS_03126.
- UMP <=> Uridine. ITP + Uridine <=> IDP + UMP (R00970). Catalysed by uridine kinase: DCS_03126.
- UMP <=> Uridine. dGTP + Uridine <=> dGDP + UMP (R01880). Catalysed by uridine kinase: DCS_03126.
- UMP <=> Uridine. dTTP + Uridine <=> dTDP + UMP (R02097). Catalysed by uridine kinase: DCS_03126.
- UMP <=> Uridine. dCTP + Uridine <=> dCDP + UMP (R02327). Catalysed by uridine kinase: DCS_03126.
- UMP <=> Uridine. dUTP + Uridine <=> dUDP + UMP (R02332). Catalysed by uridine kinase: DCS_03126.
- Riboflavin <=> FMN. FMN + H2O <=> Riboflavin + Orthophosphate (R00548, EC 3.1.3.2). Catalysed by acid phosphatase: DCS_07809; low molecular weight phosphotyrosine protein phosphatase: DCS_01659.
- Thiamin diphosphate <=> Thiamin triphosphate. Thiamin diphosphate + ADP <=> Thiamin triphosphate + AMP (R11319, EC 2.7.4.3). Catalysed by adenylate kinase: DCS_06503.
- 1-Phosphatidyl-D-myo-inositol <=> Inositol 1-phosphate. 1-Phosphatidyl-D-myo-inositol + H2O <=> Inositol 1-phosphate + 1,2-Diacyl-sn-glycerol (R03332, EC 3.1.4.11, 3.1.4.3, 4.6.1.13). Catalysed by phospholipase C: DCS_03267 (63715910); 1-phosphatidylinositol phosphodiesterase: DCS_01105 (63713748), DCS_02531 (63715174); phosphatidylinositol phospholipase C, delta: DCS_02166, DCS_04276, DCS_08055.
- Inositol 1-phosphate <=> myo-Inositol. Inositol 1-phosphate + H2O <=> myo-Inositol + Orthophosphate (R01185, EC 3.1.3.25). Catalysed by myo-inositol-1(or 4)-monophosphatase: DCS_00766.
- myo-Inositol + CDP-diacylglycerol <=> 1-Phosphatidyl-D-myo-inositol. CDP-diacylglycerol + myo-Inositol <=> CMP + 1-Phosphatidyl-D-myo-inositol (R01802, EC 2.7.8.11). Catalysed by CDP-diacylglycerol--inositol 3-phosphatidyltransferase: DCS_07167 (63719810).
- 1-Phosphatidyl-D-myo-inositol <=> 1-Phosphatidyl-1D-myo-inositol 3-phosphate. ATP + 1-Phosphatidyl-D-myo-inositol <=> ADP + 1-Phosphatidyl-1D-myo-inositol 3-phosphate (R03362, EC 2.7.1.137). Catalysed by phosphatidylinositol 3-kinase: DCS_01093 (63713736).
- 1-Phosphatidyl-D-myo-inositol <=> 1-Phosphatidyl-1D-myo-inositol 4-phosphate. 1-Phosphatidyl-1D-myo-inositol 4-phosphate + H2O <=> 1-Phosphatidyl-D-myo-inositol + Orthophosphate (R11680, EC 3.1.3.-). Catalysed by phosphatidylinositol 4-phosphatase: DCS_06128 (63718771).
- 1-Phosphatidyl-1D-myo-inositol 4-phosphate <=> 1-Phosphatidyl-D-myo-inositol 4,5-bisphosphate. 1-Phosphatidyl-D-myo-inositol 4,5-bisphosphate + H2O <=> 1-Phosphatidyl-1D-myo-inositol 4-phosphate + Orthophosphate (R04404, EC 3.1.3.36). Catalysed by inositol polyphosphate 5-phosphatase INPP5B/F: DCS_04166 (63716809); synaptojanin: DCS_07354 (63719997).
- (GlcN)1 (Ino(acyl)-P)1 (Man)3 (EtN)1 (P)1 <=> (GlcN)1 (Ino(acyl)-P)1 (Man)4 (EtN)1 (P)1. Dolichyl phosphate D-mannose + G00149 <=> Dolichyl phosphate + G00140 (R07129, EC 2.4.1.-). Catalysed by GPI mannosyltransferase 4: DCS_04864 (63717507).
- (GlcN)1 (Ino(acyl)-P)1 (Man)4 (EtN)1 (P)1 <=> (GlcN)1 (Ino(acyl)-P)1 (Man)4 (EtN)2 (P)2. Phosphatidylethanolamine + G00140 <=> 1,2-Diacyl-sn-glycerol + G00141 (R05923, EC 2.7.-.-). Catalysed by GPI ethanolamine phosphate transferase 2/3 subunit F: DCS_01631; GPI ethanolamine phosphate transferase 3 subunit O: DCS_03963.
- (GlcN)1 (Ino(acyl)-P)1 (Man)4 (EtN)2 (P)2 <=> (GlcN)1 (Ino(acyl)-P)1 (Man)4 (EtN)3 (P)3. Phosphatidylethanolamine + G00141 <=> 1,2-Diacyl-sn-glycerol + G00151 (R05924, EC 2.7.-.-). Catalysed by GPI ethanolamine phosphate transferase 2/3 subunit F: DCS_01631; ethanolamine phosphate transferase 2 subunit G: DCS_03026.
- Menaquinone <=> Menaquinol. Menaquinone + H+ + NADH <=> Menaquinol + NAD+ (R02964, EC 1.6.5.2). Catalysed by NAD(P)H dehydrogenase (quinone): DCS_07345 (63719988).
- 2-Polyprenyl-6-methoxyphenol <=> 2-Polyprenyl-6-methoxy-1,4-benzoquinone. 2-Polyprenyl-6-methoxyphenol + Oxygen <=> 2-Polyprenyl-6-methoxy-1,4-benzoquinone + H2O (R08773, EC 1.14.13.-). Catalysed by 4-hydroxy-3-polyprenylbenzoate 5-hydroxylase / 2-methoxy-6-polyprenylphenol 4-hydroxylase: DCS_03876.
- 2-Polyprenyl-6-methoxy-1,4-benzoquinone <=> 2-Polyprenyl-3-methyl-6-methoxy-1,4-benzoquinone. 2-Polyprenyl-6-methoxy-1,4-benzoquinone + S-Adenosyl-L-methionine <=> 2-Polyprenyl-3-methyl-6-methoxy-1,4-benzoquinone + S-Adenosyl-L-homocysteine (R08774). Catalysed by 2-methoxy-6-polyprenyl-1,4-benzoquinol methylase: DCS_02176.
- Sucrose <=> D-Glucose + D-Fructose. Sucrose + H2O <=> D-Fructose + D-Glucose (R00801, EC 3.2.1.20). Catalysed by alpha-glucosidase: DCS_04337 (63716980).
- alpha,alpha-Trehalose <=> D-Glucose. alpha,alpha-Trehalose + H2O <=> 2 D-Glucose (R00010, EC 3.2.1.28). Catalysed by alpha,alpha-trehalase: DCS_01834 (63714477), DCS_03926 (63716569), DCS_06052 (63718695); alpha,alpha-trehalase: DCS_04421 (63717064).
- UDP-glucose <=> alpha,alpha'-Trehalose 6-phosphate. UDP-glucose + alpha-D-Glucose 6-phosphate <=> UDP + alpha,alpha'-Trehalose 6-phosphate (R02737, EC 2.4.1.15). Catalysed by trehalose 6-phosphate synthase: DCS_06819 (63719462); trehalose 6-phosphate synthase/phosphatase: DCS_03202 (63715845).
- alpha,alpha'-Trehalose 6-phosphate <=> alpha,alpha-Trehalose. alpha,alpha'-Trehalose 6-phosphate + H2O <=> alpha,alpha-Trehalose + Orthophosphate (R02778, EC 3.1.3.12). Catalysed by trehalose 6-phosphate synthase/phosphatase: DCS_03202.
- Cellobiose <=> D-Glucose. Cellobiose + H2O <=> 2 D-Glucose (R00306, EC 3.2.1.21). Catalysed by beta-glucosidase: DCS_01189; beta-glucosidase: DCS_03462, DCS_04253.
- Cellulose <=> Cellodextrin. Cellulose + H2O <=> Cellulose + Cellodextrin (R11307, EC 3.2.1.4). Catalysed by endoglucanase: DCS_03409 (63716052).
- Cellodextrin <=> Cellobiose. Cellodextrin + (n-2) H2O <=> (n-2) D-Glucose + Cellobiose (R02887, EC 3.2.1.21). Catalysed by beta-glucosidase: DCS_01189; beta-glucosidase: DCS_03462, DCS_04253.
- Cellodextrin <=> Cellobiose (R11308, EC 3.2.1.4). Catalysed by endoglucanase: DCS_03409.
- UDP-glucose <=> 1,3-beta-D-Glucan. UDP-glucose + 1,3-beta-D-Glucan <=> UDP + 1,3-beta-D-Glucan (R03118, EC 2.4.1.34). Catalysed by 1,3-beta-glucan synthase: DCS_03672 (63716315).
- 1,3-beta-D-Glucan <=> D-Glucose. 1,3-beta-D-Glucan + H2O <=> D-Glucose + 1,3-beta-D-Glucan (R00308, EC 3.2.1.39, 3.2.1.58). Catalysed by glucan endo-1,3-beta-D-glucosidase: DCS_00719 (63713362), DCS_06216 (63718859); glucan 1,3-beta-glucosidase: DCS_03443 (63716086), DCS_06922 (63719565).
- beta-D-Glucoside <=> D-Glucose. beta-D-Glucoside + H2O <=> D-Glucose + ROH (R03527, EC 3.2.1.21). Catalysed by beta-glucosidase: DCS_01189; beta-glucosidase: DCS_03462, DCS_04253.
- D-Glucuronolactone <=> D-Glucarate. D-Glucuronolactone + NAD+ + 2 H2O <=> D-Glucarate + NADH + H+ (R02957, EC 1.2.1.3). Catalysed by aldehyde dehydrogenase (NAD+): DCS_02338, DCS_03094, DCS_04635.
- O-Succinyl-L-homoserine <=> 2-Oxobutanoate. O-Succinyl-L-homoserine + H2O <=> 2-Oxobutanoate + Succinate + Ammonia (R00999, EC 2.5.1.48). Catalysed by cystathionine gamma-synthase: DCS_01879, DCS_01919, DCS_02448.
- O-Succinyl-L-homoserine <=> L-Homocysteine. O-Succinyl-L-homoserine + Hydrogen sulfide <=> L-Homocysteine + Succinate (R01288, EC 2.5.1.48). Catalysed by cystathionine gamma-synthase: DCS_01879, DCS_01919, DCS_02448.
- Indole-3-acetaldehyde <=> Indole-3-acetate. Indole-3-acetaldehyde + NAD+ + H2O <=> Indole-3-acetate + NADH + H+ (R02678, EC 1.2.1.3). Catalysed by aldehyde dehydrogenase (NAD+): DCS_02338, DCS_03094, DCS_04635.
- (Indol-3-yl)acetamide <=> Indole-3-acetate. (Indol-3-yl)acetamide + H2O <=> Indole-3-acetate + Ammonia (R03096, EC 3.5.1.4). Catalysed by amidase: DCS_08043.
- 3-Indoleacetonitrile <=> Indole-3-acetate. 3-Indoleacetonitrile + 2 H2O <=> Indole-3-acetate + Ammonia (R03093, EC 3.5.5.1). Catalysed by nitrilase: DCS_03168, DCS_05945, DCS_08225.
